# De Novo Triacylglycerol Biosynthesis TG(16:0/15:0/22:0) (SMP0017637, PW018512)

Organism: Homo sapiens
Category: Metabolic

## Description
A triglyceride (TG, triacylglycerol, TAG, or triacylglyceride) is an ester derived from glycerol and three fatty acids. Triglycerides are the main constituents of body fat in humans and other animals, as well as vegetable fat. They are also present in the blood to enable the bidirectional transference of adipose fat and blood glucose from the liver, and are a major component of human skin oils. (Wikipedia) De novo biosynthesis of triglycerides is also known as the phosphatidic acid pathway, and it is mainly associated with the liver and adipose tissue. All membrane-localized enzymes are coloured dark green in the image. First, dihydroxyacetone phosphate (or glycerone phosphate) from glycolysis is used by the cytosolic enzyme glycerol-3-phosphate dehydrogenase [NAD(+)] to synthesize sn-glycerol 3-phosphate. Second, the mitochondrial outer membrane enzyme glycerol-3-phosphate acyltransferase esterifies an acyl-group to the sn-1 position of sn-glycerol 3-phosphate to form 1-acyl-sn-glycerol 3-phosphate (lysophosphatidic acid or LPA). The next three steps are localized to the endoplasmic reticulum membrane. The enzyme 1-acyl-sn-glycerol-3-phosphate acyltransferase converts LPA into phosphatidic acid (1,2-diacyl-sn-glycerol 3-phosphate) by esterifying an acyl-group to the sn-2 position of the glycerol backbone. Next, magnesium-dependent phosphatidate phosphatase catalyzes the conversion of phosphatidic acid into diacylglycerol. Last, the enzyme diacylglycerol O-acyltransferase synthesizes triacylglycerol from diacylglycerol and a fatty acyl-CoA.

## Reactions
1. NADH + Dihydroxyacetone phosphate + Hydrogen Ion => NAD + Glycerol 3-phosphate; catalysed by Glycerol-3-phosphate dehydrogenase [NAD(+)], cytoplasmic (GPD1)
2. Palmityl-CoA + Glycerol 3-phosphate => Coenzyme A + LPA(16:0/0:0); catalysed by Glycerol-3-phosphate acyltransferase 1, mitochondrial (GPAM)
3. Pentadecanoyl-CoA + LPA(16:0/0:0) => Coenzyme A + PA(16:0/15:0); catalysed by 1-acyl-sn-glycerol-3-phosphate acyltransferase alpha (AGPAT1)
4. PA(16:0/15:0) + Water => DG(16:0/15:0/0:0) + Phosphate; catalysed by Phosphatidate phosphatase LPIN1 (LPIN1)
5. DG(16:0/15:0/0:0) + Docosanoyl-CoA => Coenzyme A + TG(16:0/15:0/22:0); catalysed by Diacylglycerol O-acyltransferase 1 (DGAT1)

## Linked pathways
Glycolysis via Dihydroxyacetone phosphate

## Proteins
Glycerol-3-phosphate acyltransferase 1, mitochondrial (GPAM, Q9HCL2); Glycerol-3-phosphate dehydrogenase [NAD(+)], cytoplasmic (GPD1, P21695); 1-acyl-sn-glycerol-3-phosphate acyltransferase alpha (AGPAT1, Q99943); Diacylglycerol O-acyltransferase 1 (DGAT1, O75907); Phosphatidate phosphatase LPIN1 (LPIN1, Q14693)

## Metabolites
Coenzyme A; DG(16:0/15:0/0:0); Dihydroxyacetone phosphate; Docosanoyl-CoA; Glycerol 3-phosphate; Hydrogen Ion; LPA(16:0/0:0); NAD; NADH; PA(16:0/15:0); Palmityl-CoA; Pentadecanoyl-CoA; Phosphate; TG(16:0/15:0/22:0); Water

## References
PMID 18238778, PMID 21873652, PMID 16214399, PMID 8944226, PMID 24549054, PMID 7772607, PMID 14702039, PMID 17974005